SRR9274988.asm1 (Gibbons-Lab/2021_microbiome_course_data): Nicotinate and nicotinamide metabolism
Organism: an organism or community that the file does not name
3 reactions and 2 genes.
The model file names no subsystems; reactions are grouped by the subsystem or pathway that their identifiers have in BiGG, VMH, KEGG or MetaCyc, so a group may be only a fragment of its pathway.

1. L-aspartate oxidase (ASPO2), EC 1.4.1.21
   L-Aspartate + Nicotinamide adenine dinucleotide -> 2 H+ + Iminoaspartate + Nicotinamide adenine dinucleotide - reduced  (cytosol)
   Genes: k141_86_36

2. L-aspartate oxidase (ASPO2y), EC 1.4.1.21
   L-Aspartate + Nicotinamide adenine dinucleotide phosphate -> 2 H+ + Iminoaspartate + Nicotinamide adenine dinucleotide phosphate - reduced  (cytosol)
   Genes: k141_86_36

3. NAPRTase (rev) (NAPRT), EC 2.4.2.11
   H+ + Nicotinate + 5-Phospho-alpha-D-ribose 1-diphosphate <-> Nicotinate D-ribonucleotide + Diphosphate  (cytosol)
   Genes: k141_81_4